A KEGG organism pathway
Organism: Lentilactobacillus buchneri NRRL B-30929 (Prokaryotes > Bacteria > Bacilli > Lentilactobacillus)
Projected from a reference pathway through KEGG orthologs, so not all of it need apply to this organism.

Reaction sequence 1 (genes listed for only part of it):
(1) L-Aspartate => 4-Phospho-L-aspartate. ATP + L-Aspartate <=> ADP + 4-Phospho-L-aspartate (R00480, EC 2.7.2.4). Catalysed by aspartate kinase: Lbuc_1989, Lbuc_2304.
(2) 4-Phospho-L-aspartate => L-Aspartate 4-semialdehyde. L-Aspartate 4-semialdehyde + Orthophosphate + NADP+ <=> 4-Phospho-L-aspartate + NADPH + H+ (R02291, EC 1.2.1.11). Catalysed by aspartate-semialdehyde dehydrogenase: Lbuc_1982.
(3) L-Aspartate 4-semialdehyde <=> L-Homoserine. L-Homoserine + NAD+ <=> L-Aspartate 4-semialdehyde + NADH + H+ (R01773, EC 1.1.1.3). Catalysed by homoserine dehydrogenase: Lbuc_2305. Alternatively: L-Homoserine + NADP+ <=> L-Aspartate 4-semialdehyde + NADPH + H+ (R01775, EC 1.1.1.3). Catalysed by homoserine dehydrogenase: Lbuc_2305.
(4) L-Homoserine <=> O-Succinyl-L-homoserine. Succinyl-CoA + L-Homoserine <=> CoA + O-Succinyl-L-homoserine (R01777, EC 2.3.1.46). Catalysed by homoserine O-succinyltransferase/O-acetyltransferase: Lbuc_1774.
(5) O-Succinyl-L-homoserine => L-Cystathionine. O-Succinyl-L-homoserine + L-Cysteine <=> L-Cystathionine + Succinate (R03260, EC 2.5.1.48). Catalysed by cystathionine gamma-synthase: Lbuc_0655.
(6) From the product of step 3: L-Homoserine => O-Phospho-L-homoserine. ATP + L-Homoserine <=> ADP + O-Phospho-L-homoserine (R01771, EC 2.7.1.39). Catalysed by homoserine kinase: Lbuc_1488, Lbuc_2307.
(7) O-Phospho-L-homoserine => L-Cystathionine. Reaction R13363. No gene is listed for this step.
(8) L-Cystathionine => L-Homocysteine. L-Cystathionine + H2O <=> L-Homocysteine + Ammonia + Pyruvate (R01286, EC 4.4.1.13). Catalysed by cysteine-S-conjugate beta-lyase: Lbuc_2182; cysteine-S-conjugate beta-lyase: Lbuc_0636.
(9) L-Homocysteine => L-Methionine. 5-Methyltetrahydropteroyltri-L-glutamate + L-Homocysteine <=> Tetrahydropteroyltri-L-glutamate + L-Methionine (R04405, EC 2.1.1.14). Catalysed by 5-methyltetrahydropteroyltriglutamate--homocysteine methyltransferase: Lbuc_0332.

Reaction sequence 2 (genes listed for only part of it):
(1) L-Methionine => S-Adenosyl-L-methionine. Orthophosphate + Diphosphate + S-Adenosyl-L-methionine <=> ATP + L-Methionine + H2O (R00177, EC 2.5.1.6). Catalysed by S-adenosylmethionine synthetase: Lbuc_1275.
(2) S-Adenosyl-L-methionine => S-Adenosyl-L-homocysteine. Reaction R10404. No gene is listed for this step.
(3) S-Adenosyl-L-homocysteine => S-Ribosyl-L-homocysteine. S-Adenosyl-L-homocysteine + H2O <=> S-Ribosyl-L-homocysteine + Adenine (R00194, EC 3.2.2.9). Catalysed by adenosylhomocysteine nucleosidase: Lbuc_0704.
(4) S-Ribosyl-L-homocysteine => L-Homocysteine. S-Ribosyl-L-homocysteine <=> (S)-4,5-Dihydroxypentane-2,3-dione + L-Homocysteine (R01291, EC 4.4.1.21). Catalysed by S-ribosylhomocysteine lyase: Lbuc_0333.
(5) L-Homocysteine => L-Cystathionine. Reaction R10305. No gene is listed for this step.
(6) L-Cystathionine <=> L-Cysteine. Reaction R01001. No gene is listed for this step.

Further reactions:
5'-Methylthioadenosine => 5-Methylthio-D-ribose. 5'-Methylthioadenosine + H2O <=> Adenine + 5-Methylthio-D-ribose (R01401, EC 3.2.2.9). Catalysed by adenosylhomocysteine nucleosidase: Lbuc_0704.
4-Methylthio-2-oxobutanoic acid <=> L-Methionine. L-Glutamine + 4-Methylthio-2-oxobutanoic acid <=> 2-Oxoglutaramate + L-Methionine (R12507, EC 2.6.1.117). Catalysed by L-glutamine---4-(methylsulfanyl)-2-oxobutanoate aminotransferase: Lbuc_0783.
Methanethiol => L-Methionine. O-Acetyl-L-homoserine + Methanethiol <=> L-Methionine + Acetate (R00651, EC 2.5.1.49). Catalysed by O-acetylhomoserine (thiol)-lyase: Lbuc_1773.
L-Homoserine => O-Acetyl-L-homoserine. Acetyl-CoA + L-Homoserine <=> CoA + O-Acetyl-L-homoserine (R01776, EC 2.3.1.31). Catalysed by homoserine O-succinyltransferase/O-acetyltransferase: Lbuc_1774.
O-Acetyl-L-homoserine => L-Homocysteine. O-Acetyl-L-homoserine + Hydrogen sulfide <=> L-Homocysteine + Acetate (R01287, EC 2.5.1.49). Catalysed by O-acetylhomoserine (thiol)-lyase: Lbuc_1773.
O-Acetyl-L-homoserine => L-Homocysteine. O-Acetyl-L-homoserine + Thiosulfate + Thioredoxin + H+ <=> L-Homocysteine + Sulfite + Thioredoxin disulfide + Acetate (R02026). Catalysed by cystathionine gamma-synthase: Lbuc_0655; O-acetylhomoserine (thiol)-lyase: Lbuc_1773.
O-Acetyl-L-homoserine => L-Cystathionine. O-Acetyl-L-homoserine + L-Cysteine <=> L-Cystathionine + Acetate (R03217, EC 2.5.1.48). Catalysed by cystathionine gamma-synthase: Lbuc_0655.
O-Succinyl-L-homoserine => 2-Oxobutanoate. O-Succinyl-L-homoserine + H2O <=> 2-Oxobutanoate + Succinate + Ammonia (R00999, EC 2.5.1.48). Catalysed by cystathionine gamma-synthase: Lbuc_0655.
2-Oxobutanoate <=> (S)-2-Aminobutanoate. (S)-2-Aminobutanoate + 2-Oxoglutarate <=> 2-Oxobutanoate + L-Glutamate (R10991, EC 2.6.1.42). Catalysed by branched-chain amino acid aminotransferase: Lbuc_0707, Lbuc_0708.
(S)-2-Aminobutanoate => gamma-L-Glutamyl-L-2-aminobutyrate. ATP + L-Glutamate + (S)-2-Aminobutanoate <=> ADP + Orthophosphate + gamma-L-Glutamyl-L-2-aminobutyrate (R10993, EC 6.3.2.2). Catalysed by glutamate---cysteine ligase: Lbuc_0215, Lbuc_0216, Lbuc_0222, Lbuc_0674.
O-Succinyl-L-homoserine => L-Homocysteine. O-Succinyl-L-homoserine + Hydrogen sulfide <=> L-Homocysteine + Succinate (R01288, EC 2.5.1.48). Catalysed by cystathionine gamma-synthase: Lbuc_0655.
L-Cysteine <=> Pyruvate. L-Cysteine + H2O <=> Hydrogen sulfide + Pyruvate + Ammonia (R00782, EC 4.4.1.13). Catalysed by cysteine-S-conjugate beta-lyase: Lbuc_2182; cysteine-S-conjugate beta-lyase: Lbuc_0636.
Mercaptopyruvate => 3-Mercaptolactate. 3-Mercaptolactate + NAD+ <=> Mercaptopyruvate + NADH + H+ (R03104, EC 1.1.1.27). Catalysed by L-lactate dehydrogenase: Lbuc_0285, Lbuc_1571.
L-Cystine => Thiocysteine. L-Cystine + H2O <=> Pyruvate + Ammonia + Thiocysteine (R02408, EC 4.4.1.13). Catalysed by cysteine-S-conjugate beta-lyase: Lbuc_2182; cysteine-S-conjugate beta-lyase: Lbuc_0636.
O-Phospho-L-serine <=> 3-Phosphonooxypyruvate. O-Phospho-L-serine + 2-Oxoglutarate <=> 3-Phosphonooxypyruvate + L-Glutamate (R04173, EC 2.6.1.52). Catalysed by phosphoserine aminotransferase: Lbuc_0279.
3-Phosphonooxypyruvate <=> 3-Phospho-D-glycerate. 3-Phospho-D-glycerate + NAD+ <=> 3-Phosphonooxypyruvate + NADH + H+ (R01513, EC 1.1.1.95). Catalysed by D-3-phosphoglycerate dehydrogenase / 2-oxoglutarate reductase: Lbuc_0278, Lbuc_0633, Lbuc_0811.
L-Methionine S-oxide => L-Methionine. L-Methionine + Thioredoxin disulfide + H2O <=> L-Methionine S-oxide + Thioredoxin (R02025, EC 1.8.4.14). Catalysed by L-methionine (R)-S-oxide reductase: Lbuc_0892.

This pathway is Cysteine and methionine metabolism - Lentilactobacillus buchneri NRRL B-30929.
KEGG pathway lbh00270
Class: Metabolism > Amino acid metabolism

Modules complete in this genome:
Methionine biosynthesis, aspartate => homoserine => methionine (M00017)
